Miscellaneous in Escherichia coli 174900
Subsystem of AGORA2 Escherichia coli 174900, a genome-scale metabolic model of Escherichia coli 174900, version 2.01. It holds 16 reactions and 30 genes.

reaction | equation | compartment | EC | gene rule | PMID
ADP:alpha-D-aldose-1-phosphate adenylyltransferase | ADP + beta-L-Aldose 1-phosphate <-> ADP-aldose + phosphate | cytosol | - | WP_001090379.1 | -
Amide hydrolase | Amide + H2O <-> R total + Ammonium | cytosol | - | WP_001295506.1 or EC174900_RS22790 | -
cyclic 2,3-diphosphoglycerate synthase | 2,3-bisphosphonato-D-glycerate(5-) + ATP + H+ <-> ADP + Cyclic 2,3-bisphospho-D-glycerate + phosphate | cytosol | - | WP_001219242.1 or EC174900_RS16145 | -
D-Glyceraldehyde 3-phosphate phosphatase | L-arginine + Glyceraldehyde 3-phosphate <-> H+ + L-N2-(2-Carboxyethyl)arginine + phosphate | cytosol | - | WP_000357259.1 or EC174900_RS18660 | -
Carboxylic Acid Dissociation | CO2 + H2O <-> H+ + Bicarbonate | cytosol | 4.2.1.1 | EC174900_RS03195 or WP_000651599.1 or WP_000658652.1 or EC174900_RS01960 | -
Peptidylproline Cis-Trans-Isomerase | Peptidylproline-(Omega=0) <-> Peptidylproline-(Omega=180) | cytosol | 5.2.1.8 | WP_000969368.1 or WP_000861334.1 | -
Aminoacyl-tRNA Aminoacylhydrolase | N-Substituted-Aminoacyl-tRNA + H2O -> N-Substituted-Amino-Acid + tRNA | cytosol | 3.1.1.29 | EC174900_RS21935 | -
S-Adenosyl-L-Methionine:2- (3-Carboxy-3-Aminopropyl)-L-Histidine Methyltransferase | Peptide-2-[3-Carboxy-3-(Methylammonio)Propyl]-L-Histidine + S-Adenosyl-L-homocysteine + H+ <-> Peptide-2-(3-Carboxy-3-Aminopropyl)-L-Histidine + S-Adenosyl-L-methionine | cytosol | 2.1.1.98 | WP_000068701.1 | -
alcohol:NAD+ oxidoreductase | 2-Hydroxymethylnaphthalene + NAD+ <-> 2-Naphthaldehyde + H+ + NADH | cytosol | - | WP_000737355.1 or EC174900_RS27030 or EC174900_RS20695 or EC174900_RS07965 or EC174900_RS09335 or EC174900_RS03120 or WP_001443420.1 | -
alcohol:NAD+ oxidoreductase | 1-Hydroxymethylnaphthalene + NAD+ <-> 1-Naphthaldehyde + H+ + NADH | cytosol | - | WP_001443420.1 or EC174900_RS03120 or EC174900_RS20695 or WP_000737355.1 or EC174900_RS27030 or EC174900_RS09335 or EC174900_RS07965 | -
Orthophosphoric-monoester phosphohydrolase (alkaline optimum) | H2O + Phosphate monoester <-> H+ + alcohol + phosphate | cytosol | - | WP_000114237.1 | -
NAD+:peptide-diphthamide N-(ADP-D-ribosyl)transferase | NAD+ + Peptide diphthamide <-> H+ + Nicotinamide + Peptide N-(ADP-D-ribosyl)diphthamide | cytosol | - | WP_000477793.1 or EC174900_RS01215 | -
primary_alcohol:NAD+ oxidoreductase | Primary alcohol + NAD+ <-> Aldehyde + H+ + NADH | cytosol | - | EC174900_RS09335 or EC174900_RS07965 or EC174900_RS20695 or WP_000737355.1 or EC174900_RS27030 or WP_001443420.1 or EC174900_RS03120 | -
[Acetyl-CoA carboxylase] phosphate phosphohydrolase | [Acetyl-CoA carboxylase] phosphate + H2O <-> [Acetyl-CoA carboxylase] + H+ + phosphate | cytosol | - | WP_000482901.1 or WP_000057866.1 | -
Peroxidase (Multiple Substrates) | Hydrogen peroxide + methanol -> formaldehyde + 2 H2O | cytosol | 1.11.1.21, 1.11.1.6, 1.11.1.7 | (EC174900_RS10770 or EC174900_RS22715) or (WP_001199172.1 or EC174900_RS22715) | -
Secondary_alcohol:NAD+ oxidoreductase | Secondary alcohol + NAD+ <-> H+ + Ketone + NADH | cytosol | - | WP_001443420.1 or EC174900_RS03120 or EC174900_RS20695 or EC174900_RS27030 or WP_000737355.1 or EC174900_RS09335 or EC174900_RS07965 | -